Cardiolipin Biosynthesis CL(20:2(11Z,14Z)/18:2(9Z,12Z)/18:1(9Z)/20:3(11Z,14Z,17Z)) (SMP0703421)

Organism: Rattus norvegicus
Category: Metabolite Pathway / Metabolic
Propagated by homology from SMP0242541

Description
Cardiolipin (CL) is an important component of the inner mitochondrial membrane where it constitutes about 20% of the total lipid composition. It is essential for the optimal function of numerous enzymes that are involved in mitochondrial energy metabolism (Wikipedia). Cardiolipin biosynthesis occurs mainly in the mitochondria, but there also exists an alternative synthesis route for CDP-diacylglycerol that takes place in the endoplasmic reticulum. This second route may supplement this pathway. All membrane-localized enzymes are coloured dark green in the image. First, dihydroxyacetone phosphate (or glycerone phosphate) from glycolysis is used by the cytosolic enzyme glycerol-3-phosphate dehydrogenase [NAD(+)] to synthesize sn-glycerol 3-phosphate. Second, the mitochondrial outer membrane enzyme glycerol-3-phosphate acyltransferase esterifies an acyl-group to the sn-1 position of sn-glycerol 3-phosphate to form 1-acyl-sn-glycerol 3-phosphate (lysophosphatidic acid or LPA). Third, the enzyme 1-acyl-sn-glycerol-3-phosphate acyltransferase converts LPA into phosphatidic acid (PA or 1,2-diacyl-sn-glycerol 3-phosphate) by esterifying an acyl-group to the sn-2 position of the glycerol backbone. PA is then transferred to the inner mitochondrial membrane to continue cardiolipin synthesis. Fourth, magnesium-dependent phosphatidate cytidylyltransferase catalyzes the conversion of PA into CDP-diacylglycerol. Fifth, CDP-diacylglycerol--glycerol-3-phosphate 3-phosphatidyltransferase synthesizes phosphatidylglycerophosphate (PGP). Sixth, phosphatidylglycerophosphatase and protein-tyrosine phosphatase dephosphorylates PGP to form phosphatidylglycerol (PG). Last, cardiolipin synthase catalyzes the synthesis of cardiolipin by transferring a phosphatidyl group from a second CDP-diacylglycerol to PG. It requires a divalent metal cation cofactor.

References
PMID 15057822, PMID 22673903, PMID 15489334, PMID 15632090